Glycerophospholipid metabolism in Lentilactobacillus kefiri DSM 20587 = JCM 5818
Subsystem of Lactobacillus kefiri DSM 20587 = JCM 5818 (Tjmoutinho/Lactobacillus), a genome-scale metabolic model of Lentilactobacillus kefiri DSM 20587 = JCM 5818. It holds 8 reactions and 7 genes.
The model file names no subsystems; reactions are grouped by the subsystem or pathway that their identifiers have in BiGG, VMH, KEGG or MetaCyc, so a group may be only a fragment of its pathway.

1. sn-Glycero-3-phosphocholine glycerophosphohydrolase (rxn00758_c), EC 3.1.4.2, 3.1.4.46
   H2O + Glycerophosphocholine → H+ + Glycerol-3-phosphate + Choline  (cytosol)
   Genes: 1423764_._5_._peg_._170 or 1423764_._5_._peg_._858

2. sn-Glycerol-3-phosphate:NADP+ 2-oxidoreductase (rxn00612_c), EC 1.1.1.94
   NADP + Glycerol-3-phosphate ⇌ NADPH + H+ + Glycerone-phosphate  (cytosol)
   Genes: 1423764_._5_._peg_._354 or 1423764_._5_._peg_._354

3. sn-Glycerol-3-phosphate:NAD+ 2-oxidoreductase (rxn00611_c), EC 1.1.1.8, 1.1.1.94
   NAD + Glycerol-3-phosphate ⇌ NADH + H+ + Glycerone-phosphate  (cytosol)
   Genes: 1423764_._5_._peg_._354 or 1423764_._5_._peg_._354

4. Acyl-CoA:glycerone-phosphate O-acyltransferase (rxn05919_c), EC 2.3.1.42
   Glycerone-phosphate + Acyl-CoA ⇌ CoA + Acylglycerone phosphate  (cytosol)
   Genes: 1423764_._5_._peg_._1555

5. sn-Glycero-3-phosphoethanolamine glycerophosphohydrolase (rxn01073_c), EC 3.1.4.2, 3.1.4.46
   H2O + Glycerophosphoethanolamine ⇌ H+ + Glycerol-3-phosphate + Aminoethanol  (cytosol)
   Genes: 1423764_._5_._peg_._170 or 1423764_._5_._peg_._858

6. CTP:sn-glycerol-3-phosphate cytidylyltransferase (rxn00621_c), EC 2.7.7.39
   CTP + Glycerol-3-phosphate ⇌ PPi + CDPglycerol  (cytosol)
   Genes: 1423764_._5_._peg_._399

7. ethanolamine ammonia-lyase (acetaldehyde-forming) (rxn00539_c), EC 4.3.1.7
   Aminoethanol ⇌ NH3 + Acetaldehyde  (cytosol)
   Genes: 1423764_._5_._peg_._1006

8. CTP:ethanolamine-phosphate cytidylyltransferase (rxn01479_c), EC 2.7.7.14
   CTP + Phosphoethanolamine ⇌ PPi + CDPethanolamine  (cytosol)
   Genes: 1423764_._5_._peg_._604

Genes: 1423764_._5_._peg_._1006, 1423764_._5_._peg_._354, 1423764_._5_._peg_._170, 1423764_._5_._peg_._858, 1423764_._5_._peg_._604, 1423764_._5_._peg_._1555, 1423764_._5_._peg_._399